# Monobactam biosynthesis - Pseudomonas sp. Stari2
KEGG pathway psdt00261
Organism: Pseudomonas sp. Stari2 (Prokaryotes > Bacteria > other Gammaproteobacteria > Pseudomonas)
The steps and any description are KEGG's general ones. This genome's genes are matched to them by orthology.
Only part of this genome's gene assignments is listed here.
Class: Metabolism > Biosynthesis of other secondary metabolites

[Reactions]
L-Aspartate => 4-Phospho-L-aspartate. ATP + L-Aspartate <=> ADP + 4-Phospho-L-aspartate (R00480, EC 2.7.2.4). Catalysed by aspartate kinase: NH234_22610.
Sulfate => Adenylyl sulfate. ATP + Sulfate <=> Diphosphate + Adenylyl sulfate (R00529, EC 2.7.7.4). Catalysed by bifunctional enzyme CysN/CysC: cysN (NH234_05430); sulfate adenylyltransferase subunit 2: cysD (NH234_05425).
(2S,4S)-4-Hydroxy-2,3,4,5-tetrahydrodipicolinate => 2,3,4,5-Tetrahydrodipicolinate. 2,3,4,5-Tetrahydrodipicolinate + NAD+ + H2O <=> (2S,4S)-4-Hydroxy-2,3,4,5-tetrahydrodipicolinate + NADH + H+ (R04198, EC 1.17.1.8). Catalysed by 4-hydroxy-tetrahydrodipicolinate reductase: dapB (NH234_04755).
(2S,4S)-4-Hydroxy-2,3,4,5-tetrahydrodipicolinate => 2,3,4,5-Tetrahydrodipicolinate. 2,3,4,5-Tetrahydrodipicolinate + NADP+ + H2O <=> (2S,4S)-4-Hydroxy-2,3,4,5-tetrahydrodipicolinate + NADPH + H+ (R04199, EC 1.17.1.8). Catalysed by 4-hydroxy-tetrahydrodipicolinate reductase: dapB.
Tabtoxinine-beta-lactam => N1-Acetyl-tabtoxinine-beta-lactam. Acetyl-CoA + Tabtoxinine-beta-lactam <=> CoA + N1-Acetyl-tabtoxinine-beta-lactam (R10893, EC 2.3.1.-). Catalysed by acetyltransferase: NH234_03830.

[Other genes on the map]
asd (NH234_10815): aspartate-semialdehyde dehydrogenase [K00133; EC 1.2.1.11]
